One subsystem of AGORA2 Helicobacter pylori GAM231Ai, a genome-scale metabolic model of Helicobacter pylori GAM231Ai, version 2.01: 13 reactions and 7 genes.
Reactions are grouped by the subsystem they have in other AGORA2 strains.

- (S)-2-Aceto-2-hydroxybutanoate ⇌ (R)-3-Hydroxy-3-methyl-2-oxopentanoate in the cytoplasm. (S)-2-Aceto-2-hydroxybutanoate isomerase (EC 1.1.1.86, 5.4.99.3), encoded by HMPREF1405_RS06580 or WP_025454125.1 or WP_025454125.1 or HMPREF1405_RS06580.
- (R)-2,3-Dihydroxy-3-methylpentanoate + NADP+ ⇌ (R)-3-Hydroxy-3-methyl-2-oxopentanoate + H+ + NADPH in the cytoplasm. (R)-2,3-Dihydroxy-3-methylpentanoate:NADP+ oxidoreductase (EC 1.1.1.86), encoded by WP_025454125.1 or HMPREF1405_RS06580 or WP_025454125.1 or HMPREF1405_RS06580.
- 2-Oxoglutarate + L-isoleucine ⇌ 3-methyl-2-oxopentanoate + L-glutamate in the cytoplasm. Isoleucine Transaminase (EC 2.6.1.42), encoded by 1159033.3.248_18.peg.
- 3-methyl-2-oxopentanoate + CoA + NAD+ → 2-methylbutanoyl-CoA(4-) + CO2 + NADH in the cytoplasm. 2-oxoisovalerate dehydrogenase (acylating; 3-methyl-2-oxopentanoate) (EC 1.2.1.25), no gene assigned.
- 2-Oxoglutarate + L-leucine ⇌ 4-methyl-2-oxopentanoate + L-glutamate in the cytoplasm. Leucine Transaminase (EC 2.6.1.42, 2.6.1.6, 2.6.1.67), encoded by 1159033.3.248_18.peg.
- 4-methyl-2-oxopentanoate + CoA + NAD+ ⇌ CO2 + Isovaleryl-CoA + NADH in the cytoplasm. 2-oxoisovalerate dehydrogenase (acylating; 4-methyl-2-oxopentaoate) (EC 1.2.1.25), no gene assigned.
- 2-Oxoglutarate + L-valine ⇌ 3-methyl-2-oxobutanoate + L-glutamate in the cytoplasm. Valine Transaminase (EC 2.6.1.42, 2.6.1.6), encoded by 1159033.3.248_18.peg.
- (R)-2,3-Dihydroxy-3-methylbutanoate + NADP+ ⇌ (S)-2-Acetolactate + H+ + NADPH in the cytoplasm. ketol-acid reductoisomerase (2,3-dihydroxy-3-methylbutanoate) (EC 1.1.1.86), encoded by 1159033.3.1399.peg.
- (S)-2-Acetolactate ⇌ 2-Oxo-3-hydroxyisovalerate in the cytoplasm. (S)-2-Acetolactate isomerase (EC 5.4.99.3, 1.1.1.86), encoded by 1159033.3.1399.peg.
- (R)-2,3-Dihydroxy-3-methylbutanoate + NADP+ ⇌ 2-Oxo-3-hydroxyisovalerate + H+ + NADPH in the cytoplasm. ketol-acid reductoisomerase (2,3-dihydroxy-3-methylbutanoate) (EC 1.1.1.86), encoded by 1159033.3.1399.peg.
- (S)-2-Aceto-2-hydroxybutanoate + H+ + NADPH ⇌ (R)-2,3-Dihydroxy-3-methylpentanoate + NADP+ in the cytoplasm. ketol-acid reductoisomerase (2-Acetolactate) (EC 1.1.1.86), encoded by 1159033.3.1399.peg.
- 2-methylacetoacetyl-CoA(4-) + CoA → Acetyl-CoA + Propanoyl-CoA in the cytoplasm. 2-Methylacetyl-CoA thiolase (EC 2.3.1.16), encoded by HMPREF1405_RS10010.
- Acetoacetate + Succinyl-CoA ⇌ Acetoacetyl-CoA + Succinate in the cytoplasm. 3-oxoacid CoA-transferase (Succinyl-CoA: acetoacetate) (EC 2.8.3.5), encoded by HMPREF1405_RS10000 or HMPREF1405_RS10005.

Genes: WP_025454125.1, HMPREF1405_RS06580, 1159033.3.1399.peg, 1159033.3.248_18.peg, HMPREF1405_RS10010, HMPREF1405_RS10000, HMPREF1405_RS10005

Subsystem: Valine, leucine, and isoleucine metabolism